Inositol phosphate metabolism in Escherichia coli O111 H str 11128
Subsystem of AGORA2 Escherichia coli O111 H str 11128, a genome-scale metabolic model of Escherichia coli O111 H str 11128, version 2.01. It holds 3 reactions and 1 gene.

1. Myo-Inositol 1-Phosphatase (MI1PP), EC 3.1.3.25
   Water + 1D-myo-inositol 1-phosphate(2-) => myo-inositol + hydrogenphosphate  (cytosol)
   Genes: ECO111_RS17000

2. Myo-Inositol 3-Phosphatase (MI3PP), EC 3.1.3.25
   Water + 1D-myo-inositol 3-phosphate(2-) => myo-inositol + hydrogenphosphate  (cytosol)
   Genes: ECO111_RS17000

3. Myo-Inositol 4-Phosphatase (MI4PP), EC 3.1.3.25
   Water + 1D-myo-inositol 4-phosphate(2-) => myo-inositol + hydrogenphosphate  (cytosol)
   Genes: ECO111_RS17000